Cardiolipin Biosynthesis CL(i-13:0/i-24:0/i-13:0/i-20:0) (SMP0060641, PW061591)

Organism: Homo sapiens
Category: Disease

Reactions
1. NADH + Dihydroxyacetone phosphate + Hydrogen Ion => NAD + Glycerol 3-phosphate; enzyme: Glycerol-3-phosphate dehydrogenase [NAD(+)], cytoplasmic (GPD1)
2. Isotridecanoyl-CoA + Glycerol 3-phosphate => Coenzyme A + LPA(i-13:0/0:0); enzyme: Glycerol-3-phosphate acyltransferase 1, mitochondrial (GPAM)
3. Isotetracosanoyl-CoA + LPA(i-13:0/0:0) => Coenzyme A + PA(i-13:0/i-24:0); enzyme: 1-acyl-sn-glycerol-3-phosphate acyltransferase epsilon (AGPAT5)
4. Cytidine triphosphate + PA(i-13:0/i-24:0) => CDP-DG(i-13:0/i-24:0) + Pyrophosphate; enzyme: Phosphatidate cytidylyltransferase 2 (CDS2); EC 2.7.7.41
5. CDP-DG(i-13:0/i-24:0) + Glycerol 3-phosphate => Cytidine monophosphate + PGP(i-13:0/i-24:0); enzyme: CDP-diacylglycerol--glycerol-3-phosphate 3-phosphatidyltransferase, mitochondrial (PGS1); EC 2.7.8.5
6. Water + PGP(i-13:0/i-24:0) => PG(i-13:0/i-24:0) + Phosphate; enzyme: Phosphatidylglycerophosphatase and protein-tyrosine phosphatase 1 (PTPMT1)
7. PG(i-13:0/i-24:0) + CDP-DG(i-13:0/i-20:0) => Cytidine monophosphate + CL(i-13:0/i-24:0/i-13:0/i-20:0); enzyme: Cardiolipin synthase (CRLS1)

Linked pathways
Glycolysis via Dihydroxyacetone phosphate

Proteins
Phosphatidate cytidylyltransferase 2 (CDS2, O95674); Cardiolipin synthase (CRLS1, Q9UJA2); CDP-diacylglycerol--glycerol-3-phosphate 3-phosphatidyltransferase, mitochondrial (PGS1, Q32NB8); Glycerol-3-phosphate acyltransferase 1, mitochondrial (GPAM, Q9HCL2); Glycerol-3-phosphate dehydrogenase [NAD(+)], cytoplasmic (GPD1, P21695); Phosphatidylglycerophosphatase and protein-tyrosine phosphatase 1 (PTPMT1, Q8WUK0); 1-acyl-sn-glycerol-3-phosphate acyltransferase epsilon (AGPAT5, Q9NUQ2)

Metabolites
CDP-DG(i-13:0/i-20:0); CDP-DG(i-13:0/i-24:0); CL(i-13:0/i-24:0/i-13:0/i-20:0); Coenzyme A; Cytidine monophosphate; Cytidine triphosphate; Dihydroxyacetone phosphate; Glycerol 3-phosphate; Hydrogen Ion; Isotetracosanoyl-CoA; Isotridecanoyl-CoA; LPA(i-13:0/0:0); NAD; NADH; PA(i-13:0/i-24:0); PG(i-13:0/i-24:0); PGP(i-13:0/i-24:0); Phosphate; Pyrophosphate; Water

Summary
Cardiolipin (CL) is an important component of the inner mitochondrial membrane where it constitutes about 20% of the total lipid composition. It is essential for the optimal function of numerous enzymes that are involved in mitochondrial energy metabolism. (Wikipedia) Cardiolipin biosynthesis occurs mainly in the mitochondria, but there also exists an alternative synthesis route for CDP-diacylglycerol that takes place in the endoplasmic reticulum. This second route may supplement this pathway. All membrane-localized enzymes are coloured dark green in the image. First, dihydroxyacetone phosphate (or glycerone phosphate) from glycolysis is used by the cytosolic enzyme glycerol-3-phosphate dehydrogenase [NAD(+)] to synthesize sn-glycerol 3-phosphate. Second, the mitochondrial outer membrane enzyme glycerol-3-phosphate acyltransferase esterifies an acyl-group to the sn-1 position of sn-glycerol 3-phosphate to form 1-acyl-sn-glycerol 3-phosphate (lysophosphatidic acid or LPA). Third, the enzyme 1-acyl-sn-glycerol-3-phosphate acyltransferase converts LPA into phosphatidic acid (PA or 1,2-diacyl-sn-glycerol 3-phosphate) by esterifying an acyl-group to the sn-2 position of the glycerol backbone. PA is then transferred to the inner mitochondrial membrane to continue cardiolipin synthesis. Fourth, magnesium-dependent phosphatidate cytidylyltransferase catalyzes the conversion of PA into CDP-diacylglycerol. Fifth, CDP-diacylglycerol--glycerol-3-phosphate 3-phosphatidyltransferase synthesizes phosphatidylglycerophosphate (PGP). Sixth, phosphatidylglycerophosphatase and protein-tyrosine phosphatase dephosphorylates PGP to form phosphatidylglycerol (PG). Last, cardiolipin synthase catalyzes the synthesis of cardiolipin by transferring a phosphatidyl group from a second CDP-diacylglycerol to PG. It requires a divalent metal cation cofactor. Newly synthesized cardiolipins undergo remodeling, a process carried out by the enzyme tafazzin. A mutated tafazzin gene disrupts this post-synthetic remodeling and causes Barth syndrome (BTHS), an X-linked human disease (PMID: 16973164). BTHS patients seem to lack acyl specificity and consequently, many potential cardiolipin species can exist (PMID: 16226238).

References
PMID 16678169, PMID 21173190, PMID 22409430, PMID 18238778, PMID 16460752, PMID 24549054, PMID 7772607, PMID 14702039, PMID 17974005